One subsystem of Path2Models BMID000000141592, a genome-scale metabolic model of Ramlibacter tataouinensis (strain ATCC BAA-407 / DSM 14655 / LMG 21543 / TTB310): 26 reactions and 51 genes.
The model assigns no subsystems; reactions are grouped by the KEGG pathway of their KEGG reaction, so a group may be only a fragment of its pathway. Arrows are two-way because the pipeline did not curate directions.

1. oxalosuccinate carboxy-lyase (2-oxoglutarate-forming), EC 1.1.1.41, 1.1.1.42, 4.1.1.-
   H(+) + oxalatosuccinate(3-) <-> CO(2) + 2-oxoglutarate  (intracellular)
   Genes: Rta_21850 or MetaCyc_GHCU_2246_MONOMER

2. R00621, EC 1.2.4.2
   2 H(+) + 2-oxoglutarate + Thiamine diphosphate <-> CO(2) + 3-Carboxy-1-hydroxypropyl-ThPP  (intracellular)
   Genes: Rta_18790 or Rta_10510 or Rta_18700 or Rta_18800 or Rta_18810

3. R03316, EC 1.2.4.2
   [Dihydrolipoyllysine-residue succinyltransferase] S-succinyldihydrolipoyllysine + Thiamine diphosphate <-> 3-Carboxy-1-hydroxypropyl-ThPP + Enzyme N6-(lipoyl)lysine  (intracellular)
   Genes: Rta_18790 or Rta_10510 or Rta_18700 or Rta_18800 or Rta_18810

4. R03270, EC 1.2.4.1
   H(+) + [Dihydrolipoyllysine-residue acetyltransferase] S-acetyldihydrolipoyllysine + Thiamine diphosphate <-> 2-Hydroxyethyl-ThPP + Enzyme N6-(lipoyl)lysine  (intracellular)
   Genes: Rta_05160 or Rta_18670 or Rta_29510 or Rta_29520 or Rta_10510 or Rta_18680 or Rta_18700 or Rta_18810

5. pyruvate:thiamin diphosphate acetaldehydetransferase (decarboxylating), EC 1.2.4.1, 2.2.1.6, 4.1.1.1
   H(+) + H(+) + pyruvate + Thiamine diphosphate <-> CO(2) + 2-Hydroxyethyl-ThPP  (intracellular)
   Genes: Rta_05160 or Rta_18670 or Rta_29510 or Rta_29520 or Rta_14300 or Rta_16710 or Rta_22950 or Rta_22960 or Rta_23720 or Rta_10510 or Rta_18680 or Rta_18700 or Rta_18810 or MetaCyc_GHCU_534_MONOMER or MetaCyc_GHCU_1921_MONOMER or MetaCyc_GHCU_1922_MONOMER or MetaCyc_GHCU_2766_MONOMER or MetaCyc_GHCU_3026_MONOMER or MetaCyc_GHCU_3027_MONOMER

6. GTP:oxaloacetate carboxy-lyase (adding GTP;phosphoenolpyruvate-forming), EC 4.1.1.32
   H(+) + oxaloacetate + GTP <-> CO(2) + GDP(2-) + phosphoenolpyruvate  (intracellular)
   Genes: Rta_01270 or Rta_28690 or MetaCyc_GHCU_131_MONOMER or MetaCyc_GHCU_2943_MONOMER

7. ITP:oxaloacetate carboxy-lyase (adding ITP; phosphoenolpyruvate-forming), EC 4.1.1.32, 4.1.1.49
   H(+) + CO(2) + phosphoenolpyruvate + IDP <-> ITP(3-) + oxaloacetate  (intracellular)
   Genes: Rta_01270 or Rta_28690

8. Succinate:CoA ligase (IDP-forming), EC 6.2.1.4
   H(+) + phosphate + IDP + succinyl-CoA(5-) <-> CoA + succinate(2-) + ITP(3-)  (intracellular)
   Genes: Rta_37410 or Rta_37420

9. Succinate:CoA ligase (ADP-forming), EC 6.2.1.4, 6.2.1.5
   ADP + phosphate + succinyl-CoA(5-) <-> CoA + succinate(2-) + ATP  (intracellular)
   Genes: Rta_37410 or Rta_37420

10. Succinate:CoA ligase (GDP-forming), EC 6.2.1.4
   H(+) + CoA + succinate(2-) + GTP <-> GDP(2-) + phosphate + succinyl-CoA(5-)  (intracellular)
   Genes: Rta_37410 or Rta_37420

11. succinyl-CoA:enzyme N6-(dihydrolipoyl)lysine S-succinyltransferase, EC 2.3.1.61
   dihydrolipoylprotein + succinyl-CoA(5-) <-> CoA + [Dihydrolipoyllysine-residue succinyltransferase] S-succinyldihydrolipoyllysine  (intracellular)
   Genes: Rta_18800 or Rta_10510 or Rta_18700 or Rta_18790 or Rta_18810

12. 2-oxoglutarate:ferredoxin oxidoreductase (decarboxylating), EC 1.2.7.3
   2 H(+) + CO(2) + 2 reduced ferredoxin + succinyl-CoA(5-) <-> CoA + 2 oxidized ferredoxin + 2-oxoglutarate  (intracellular)
   Genes: Rta_10510 or Rta_18700 or Rta_18790 or Rta_18800 or Rta_18810

13. Isocitrate:NAD+ oxidoreductase (decarboxylating), EC 1.1.1.286, 1.1.1.41
   NAD(+) + isocitrate(3-) <-> NADH(2-) + CO(2) + 2-oxoglutarate  (intracellular)
   Genes: Rta_21850

14. pyruvate:ferredoxin 2-oxidoreductase (CoA-acetylating), EC 1.2.7.-, 1.2.7.1
   H(+) + CO(2) + reduced ferredoxin + acetyl-CoA(4-) <-> CoA + oxidized ferredoxin + pyruvate  (intracellular)
   Genes: Rta_05160 or Rta_10510 or Rta_18670 or Rta_18680 or Rta_18700 or Rta_18810 or Rta_29510 or Rta_29520

15. Pyruvate:carbon-dioxide ligase (ADP-forming), EC 6.4.1.1
   pyruvate + ATP + bicarbonate <-> H(+) + oxaloacetate + ADP + phosphate  (intracellular)
   Genes: MetaCyc_GHCU_1031_MONOMER

16. acetyl-CoA:oxaloacetate C-acetyltransferase (thioester-hydrolysing), EC 2.3.3.1, 2.3.3.3, 4.1.3.7
   H2O + acetyl-CoA(4-) + oxaloacetate <-> H(+) + CoA + citrate  (intracellular)
   Genes: Rta_28130 or Rta_14190 or Rta_28050 or MetaCyc_GHCU_2887_MONOMER

17. citrate hydro-lyase (cis-aconitate-forming), EC 4.2.1.3, 4.2.1.4
   H2O + cis-aconitate(3-) <-> citrate  (intracellular)
   Genes: Rta_27960 or Rta_28030 or MetaCyc_GHCU_2870_MONOMER or MetaCyc_GHCU_2877_MONOMER

18. acetyl-CoA:oxaloacetate C-acetyltransferase [(pro-S)-carboxymethyl-forming, ADP-phosphorylating], EC 2.3.3.8, 4.1.3.6
   CoA + citrate + ATP <-> acetyl-CoA(4-) + oxaloacetate + ADP + phosphate  (intracellular)
   Genes: Rta_28130 or Rta_14190 or Rta_28050

19. acetyl-CoA:enzyme N6-(dihydrolipoyl)lysine S-acetyltransferase, EC 2.3.1.12
   dihydrolipoylprotein + acetyl-CoA(4-) <-> CoA + [Dihydrolipoyllysine-residue acetyltransferase] S-acetyldihydrolipoyllysine  (intracellular)
   Genes: Rta_18680 or Rta_05160 or Rta_10510 or Rta_18670 or Rta_18700 or Rta_18810 or Rta_29510 or Rta_29520

20. (S)-malate:NAD+ oxidoreductase, EC 1.1.1.299, 1.1.1.37, 1.1.1.38
   H(+) + NADH(2-) + oxaloacetate <-> NAD(+) + (S)-malate  (intracellular)
   Genes: Rta_28060

21. (S)-malate hydro-lyase (fumarate-forming), EC 4.2.1.2
   H2O + fumarate(2-) <-> (S)-malate  (intracellular)
   Genes: Rta_15830 or Rta_15850 or MetaCyc_GHCU_1633_MONOMER or MetaCyc_GHCU_1635_MONOMER

22. enzyme N6-(dihydrolipoyl)lysine:NAD+ oxidoreductase, EC 1.8.1.4
   H(+) + NADH(2-) + Enzyme N6-(lipoyl)lysine <-> dihydrolipoylprotein + NAD(+)  (intracellular)
   Genes: Rta_10510 or Rta_18700 or Rta_18810 or Rta_18790 or Rta_18800 or Rta_10480 or Rta_10490 or Rta_10500 or Rta_05160 or Rta_18670 or Rta_18680 or Rta_29510 or Rta_29520

23. ATP:oxaloacetate carboxy-lyase (transphosphorylating;phosphoenolpyruvate-forming), EC 4.1.1.49
   CO(2) + ADP + phosphoenolpyruvate <-> ATP + oxaloacetate  (intracellular)
   Genes: Rta_01270 or Rta_28690 or MetaCyc_GHCU_131_MONOMER or MetaCyc_GHCU_2943_MONOMER

24. Succinate:ubiquinone oxidoreductase, EC 1.3.5.1
   succinate(2-) + Ubiquinone <-> Ubiquinol + fumarate(2-)  (intracellular)
   Genes: Rta_18430 or Rta_28080 or Rta_28090 or Rta_28100 or Rta_28110

25. Isocitrate:NADP+ oxidoreductase, EC 1.1.1.42
   H(+) + oxalatosuccinate(3-) + NADPH <-> NADP(+) + isocitrate(3-)  (intracellular)
   Genes: Rta_21850

26. isocitrate hydro-lyase (cis-aconitate-forming), EC 4.2.1.3
   H2O + cis-aconitate(3-) <-> isocitrate(3-)  (intracellular)
   Genes: Rta_27960 or Rta_28030

Genes: Rta_05160, Rta_18670, Rta_29510, Rta_29520, Rta_14300, Rta_16710, Rta_22950, Rta_22960, Rta_23720, Rta_10510, Rta_18680, Rta_18700, Rta_18810, MetaCyc_GHCU_534_MONOMER, MetaCyc_GHCU_1921_MONOMER, MetaCyc_GHCU_1922_MONOMER, MetaCyc_GHCU_2766_MONOMER, MetaCyc_GHCU_3026_MONOMER, MetaCyc_GHCU_3027_MONOMER, Rta_18790, Rta_18800, Rta_10480, Rta_10490, Rta_10500, Rta_01270, Rta_28690, MetaCyc_GHCU_131_MONOMER, MetaCyc_GHCU_2943_MONOMER, Rta_37410, Rta_37420, Rta_21850, MetaCyc_GHCU_2246_MONOMER, Rta_15830, Rta_15850, MetaCyc_GHCU_1633_MONOMER, MetaCyc_GHCU_1635_MONOMER, Rta_27960, Rta_28030, MetaCyc_GHCU_2870_MONOMER, MetaCyc_GHCU_2877_MONOMER, Rta_28130, Rta_14190, Rta_28050, MetaCyc_GHCU_2887_MONOMER, Rta_28060, Rta_18430, Rta_28080, Rta_28090, Rta_28100, Rta_28110, MetaCyc_GHCU_1031_MONOMER

Subsystem: Citrate cycle (TCA cycle)